# 2-Oxocarboxylic acid metabolism - Mycobacterium vicinigordonae
KEGG pathway mgor01210
Organism: Mycobacterium vicinigordonae (Prokaryotes > Bacteria > Actinomycetota > Mycobacterium)
The steps and any description are KEGG's general ones. This genome's genes are matched to them by orthology.
Class: Pathway map

Valine/isoleucine biosynthesis, pyruvate => valine / 2-oxobutanoate => isoleucine (module M00019, complete in this genome)
(1) Pyruvate => (S)-2-Acetolactate. (S)-2-Acetolactate + CO2 <=> 2 Pyruvate (R00226, EC 2.2.1.6). Catalysed by acetolactate synthase I/II/III large subunit: H0P51_02780, H0P51_09385, H0P51_25445; acetolactate synthase I/III small subunit: ilvN (H0P51_09390).
(2) (S)-2-Acetolactate <=> 3-Hydroxy-3-methyl-2-oxobutanoic acid (R05071, EC 1.1.1.86). Catalysed by ketol-acid reductoisomerase: ilvC (H0P51_09395).
(3) 3-Hydroxy-3-methyl-2-oxobutanoic acid => (R)-2,3-Dihydroxy-3-methylbutanoate. (R)-2,3-Dihydroxy-3-methylbutanoate + NADP+ <=> 3-Hydroxy-3-methyl-2-oxobutanoic acid + NADPH + H+ (R04440, EC 1.1.1.86). Catalysed by ketol-acid reductoisomerase: ilvC.
Alternative to steps 2-3: (S)-2-Acetolactate => (R)-2,3-Dihydroxy-3-methylbutanoate. (R)-2,3-Dihydroxy-3-methylbutanoate + NADP+ <=> (S)-2-Acetolactate + NADPH + H+ (R04439, EC 1.1.1.86). Catalysed by ketol-acid reductoisomerase: ilvC.
(4) (R)-2,3-Dihydroxy-3-methylbutanoate => 3-Methyl-2-oxobutanoic acid. (R)-2,3-Dihydroxy-3-methylbutanoate <=> 3-Methyl-2-oxobutanoic acid + H2O (R04441, EC 4.2.1.9). Catalysed by dihydroxy-acid dehydratase: ilvD (H0P51_02395).
(5) 3-Methyl-2-oxobutanoic acid <=> L-Valine. L-Valine + 2-Oxoglutarate <=> 3-Methyl-2-oxobutanoic acid + L-Glutamate (R01214, EC 2.6.1.42). Catalysed by branched-chain amino acid aminotransferase: H0P51_17070.
(6) New starting compound: 2-Oxobutanoate => (S)-2-Aceto-2-hydroxybutanoate. Pyruvate + 2-Oxobutanoate <=> (S)-2-Aceto-2-hydroxybutanoate + CO2 (R08648, EC 2.2.1.6). Catalysed by acetolactate synthase I/II/III large subunit: H0P51_02780, H0P51_09385, H0P51_25445; acetolactate synthase I/III small subunit: ilvN.
(7) (S)-2-Aceto-2-hydroxybutanoate <=> (R)-3-Hydroxy-3-methyl-2-oxopentanoate (R05069, EC 1.1.1.86). Catalysed by ketol-acid reductoisomerase: ilvC.
(8) (R)-3-Hydroxy-3-methyl-2-oxopentanoate => (R)-2,3-Dihydroxy-3-methylpentanoate. (R)-2,3-Dihydroxy-3-methylpentanoate + NADP+ <=> (R)-3-Hydroxy-3-methyl-2-oxopentanoate + NADPH + H+ (R05068, EC 1.1.1.86). Catalysed by ketol-acid reductoisomerase: ilvC.
(9) (R)-2,3-Dihydroxy-3-methylpentanoate => (S)-3-Methyl-2-oxopentanoic acid. (R)-2,3-Dihydroxy-3-methylpentanoate <=> (S)-3-Methyl-2-oxopentanoic acid + H2O (R05070, EC 4.2.1.9). Catalysed by dihydroxy-acid dehydratase: ilvD.
(10) (S)-3-Methyl-2-oxopentanoic acid <=> L-Isoleucine. L-Isoleucine + 2-Oxoglutarate <=> (S)-3-Methyl-2-oxopentanoic acid + L-Glutamate (R02199, EC 2.6.1.42). Catalysed by branched-chain amino acid aminotransferase: H0P51_17070.

Citrate cycle, first carbon oxidation, oxaloacetate => 2-oxoglutarate (module M00010, complete in this genome)
(1) Oxaloacetate + Acetyl-CoA => Citrate. Citrate + CoA <=> Acetyl-CoA + H2O + Oxaloacetate (R00351, EC 2.3.3.1, 2.3.3.5). Catalysed by citrate synthase: H0P51_23770, H0P51_23795; 2-methylcitrate synthase: H0P51_22085.
(2) Citrate => Isocitrate. Citrate <=> cis-Aconitate + H2O (R01325, EC 4.2.1.3). Catalysed by aconitate hydratase A / 2-methylisocitrate dehydratase: acnA (H0P51_12370). Then: Isocitrate <=> cis-Aconitate + H2O (R01900, EC 4.2.1.3). Catalysed by aconitate hydratase A / 2-methylisocitrate dehydratase: acnA. Alternatively: Citrate <=> Isocitrate (R01324, EC 4.2.1.3). Catalysed by aconitate hydratase A / 2-methylisocitrate dehydratase: acnA.
(3) Isocitrate => 2-Oxoglutarate. Isocitrate + NADP+ <=> Oxalosuccinate + NADPH + H+ (R01899, EC 1.1.1.42). Catalysed by isocitrate dehydrogenase: H0P51_01150. Then: Oxalosuccinate <=> 2-Oxoglutarate + CO2 (R00268, EC 1.1.1.42). Catalysed by isocitrate dehydrogenase: H0P51_01150. Alternatively: Isocitrate + NADP+ <=> 2-Oxoglutarate + CO2 + NADPH + H+ (R00267, EC 1.1.1.42). Catalysed by isocitrate dehydrogenase: H0P51_01150.

Ornithine biosynthesis, glutamate => ornithine (module M00028, complete in this genome)
(1) L-Glutamate => N-Acetyl-L-glutamate. Acetyl-CoA + L-Glutamate <=> CoA + N-Acetyl-L-glutamate (R00259, EC 2.3.1.1). Catalysed by amino-acid N-acetyltransferase: H0P51_10885; glutamate N-acetyltransferase / amino-acid N-acetyltransferase: argJ (H0P51_13315); N-acetylglutamate synthase: H0P51_03805.
(2) N-Acetyl-L-glutamate => N-Acetyl-L-glutamate 5-phosphate. ATP + N-Acetyl-L-glutamate <=> ADP + N-Acetyl-L-glutamate 5-phosphate (R02649, EC 2.7.2.8). Catalysed by acetylglutamate kinase: argB (H0P51_13320).
(3) N-Acetyl-L-glutamate 5-phosphate => N-Acetyl-L-glutamate 5-semialdehyde. N-Acetyl-L-glutamate 5-semialdehyde + Orthophosphate + NADP+ <=> N-Acetyl-L-glutamate 5-phosphate + NADPH + H+ (R03443, EC 1.2.1.38). Catalysed by N-acetyl-gamma-glutamyl-phosphate reductase: H0P51_13310.
(4) N-Acetyl-L-glutamate 5-semialdehyde => N-Acetylornithine. N-Acetylornithine + 2-Oxoglutarate <=> N-Acetyl-L-glutamate 5-semialdehyde + L-Glutamate (R02283, EC 2.6.1.11). Catalysed by acetylornithine/N-succinyldiaminopimelate aminotransferase: H0P51_13325.
(5) N-Acetylornithine => L-Ornithine. N-Acetylornithine + L-Glutamate <=> L-Ornithine + N-Acetyl-L-glutamate (R02282, EC 2.3.1.35). Catalysed by glutamate N-acetyltransferase / amino-acid N-acetyltransferase: argJ.

Leucine biosynthesis, 2-oxoisovalerate => 2-oxoisocaproate (module M00432, complete in this genome)
(1) 3-Methyl-2-oxobutanoic acid + Acetyl-CoA => alpha-Isopropylmalate. alpha-Isopropylmalate + CoA <=> Acetyl-CoA + 3-Methyl-2-oxobutanoic acid + H2O (R01213, EC 2.3.3.13). Catalysed by 2-isopropylmalate synthase: leuA (H0P51_26720).
(2) alpha-Isopropylmalate => (2R,3S)-3-Isopropylmalate. alpha-Isopropylmalate <=> 2-Isopropylmaleate + H2O (R03968, EC 4.2.1.33). Catalysed by 3-isopropylmalate/(R)-2-methylmalate dehydratase large subunit: leuC (H0P51_09470); 3-isopropylmalate/(R)-2-methylmalate dehydratase small subunit: leuD (H0P51_09475). Then: (2R,3S)-3-Isopropylmalate <=> 2-Isopropylmaleate + H2O (R04001, EC 4.2.1.33). Catalysed by 3-isopropylmalate/(R)-2-methylmalate dehydratase large subunit: leuC; 3-isopropylmalate/(R)-2-methylmalate dehydratase small subunit: leuD.
(3) (2R,3S)-3-Isopropylmalate => 4-Methyl-2-oxopentanoate. (2R,3S)-3-Isopropylmalate + NAD+ <=> (2S)-2-Isopropyl-3-oxosuccinate + NADH + H+ (R04426, EC 1.1.1.85). Catalysed by 3-isopropylmalate dehydrogenase: H0P51_09415. Then: 4-Methyl-2-oxopentanoate + CO2 <=> (2S)-2-Isopropyl-3-oxosuccinate (R01652). Non-enzymatic.

Isoleucine biosynthesis, pyruvate => 2-oxobutanoate (module M00535, partly present)
(1) Pyruvate => (R)-2-Methylmalate. Reaction R07399. No gene is listed for this step.
(2) (R)-2-Methylmalate => 2-Methylmaleate. (R)-2-Methylmalate <=> 2-Methylmaleate + H2O (R03896, EC 4.2.1.35). Catalysed by 3-isopropylmalate/(R)-2-methylmalate dehydratase large subunit: leuC; 3-isopropylmalate/(R)-2-methylmalate dehydratase small subunit: leuD.
(3) 2-Methylmaleate => D-erythro-3-Methylmalate. 2-Methylmaleate + H2O <=> D-erythro-3-Methylmalate (R03898, EC 4.2.1.35). Catalysed by 3-isopropylmalate/(R)-2-methylmalate dehydratase large subunit: leuC; 3-isopropylmalate/(R)-2-methylmalate dehydratase small subunit: leuD.
(4) D-erythro-3-Methylmalate => 2-Oxobutanoate. 2-Oxobutanoate + CO2 + NADH + H+ <=> D-erythro-3-Methylmalate + NAD+ (R00994, EC 1.1.1.85). Catalysed by 3-isopropylmalate dehydrogenase: H0P51_09415.

Further reactions
L-Aspartate => 4-Phospho-L-aspartate. ATP + L-Aspartate <=> ADP + 4-Phospho-L-aspartate (R00480, EC 2.7.2.4). Catalysed by aspartate kinase: H0P51_26715.
4-Phospho-L-aspartate => L-Aspartate 4-semialdehyde. L-Aspartate 4-semialdehyde + Orthophosphate + NADP+ <=> 4-Phospho-L-aspartate + NADPH + H+ (R02291, EC 1.2.1.11). Catalysed by aspartate-semialdehyde dehydrogenase: H0P51_26710.
2-Oxoglutarate <=> L-Glutamate. L-Alanine + 2-Oxoglutarate <=> Pyruvate + L-Glutamate (R00258, EC 2.6.1.2). Catalysed by alanine-synthesizing transaminase: H0P51_03295.
2-Oxoglutarate => Succinyl-CoA. 2 Reduced ferredoxin + Succinyl-CoA + CO2 + 2 H+ <=> 2 Oxidized ferredoxin + 2-Oxoglutarate + CoA (R01197, EC 1.2.7.11, 1.2.7.3). Catalysed by 2-oxoglutarate/2-oxoacid ferredoxin oxidoreductase subunit alpha: H0P51_19115; 2-oxoglutarate/2-oxoacid ferredoxin oxidoreductase subunit beta: H0P51_19110.
2-Oxoglutarate => Succinyl-CoA. 2-Oxoglutarate + CoA + NAD+ <=> Succinyl-CoA + CO2 + NADH + H+ (R08549, EC 1.2.1.105). Catalysed by dihydrolipoyl dehydrogenase: lpdA (H0P51_04020), lpdA (H0P51_10300); multifunctional 2-oxoglutarate metabolism enzyme: H0P51_20995.
2-Oxoadipate => Glutaryl-CoA. 2-Oxoadipate + CoA + NAD+ <=> Glutaryl-CoA + CO2 + NADH + H+ (R01933, EC 1.2.1.-). Catalysed by dihydrolipoyl dehydrogenase: lpdA.
Pyruvate => Acetyl-CoA. Pyruvate + CoA + NAD+ <=> Acetyl-CoA + CO2 + NADH + H+ (R00209, EC 1.2.1.104). Catalysed by pyruvate dehydrogenase E1 component: aceE (H0P51_17340), H0P51_20600; dihydrolipoyl dehydrogenase: lpdA; pyruvate dehydrogenase E2 component (dihydrolipoyllysine-residue acetyltransferase): sucB (H0P51_17110).
Pyruvate => Acetyl-CoA. 2 Reduced ferredoxin + Acetyl-CoA + CO2 + 2 H+ <=> 2 Oxidized ferredoxin + Pyruvate + CoA (R01196, EC 1.2.7.11). Catalysed by 2-oxoglutarate/2-oxoacid ferredoxin oxidoreductase subunit alpha: H0P51_19115; 2-oxoglutarate/2-oxoacid ferredoxin oxidoreductase subunit beta: H0P51_19110.
3-Methyl-2-oxobutanoic acid => 2-Methylpropanoyl-CoA. 3-Methyl-2-oxobutanoic acid + CoA + NAD+ <=> 2-Methylpropanoyl-CoA + CO2 + NADH + H+ (R01210, EC 1.2.1.25). Catalysed by 2-oxoisovalerate dehydrogenase E1 component subunit alpha: H0P51_10285; 2-oxoisovalerate dehydrogenase E1 component subunit beta: H0P51_10290; dihydrolipoyl dehydrogenase: lpdA; 2-oxoisovalerate dehydrogenase E2 component (dihydrolipoyl transacylase): H0P51_10295; 2-oxoisovalerate dehydrogenase E1 component: H0P51_08525.
2-Oxobutanoate <=> (S)-2-Aminobutanoate. (S)-2-Aminobutanoate + 2-Oxoglutarate <=> 2-Oxobutanoate + L-Glutamate (R10991, EC 2.6.1.42). Catalysed by branched-chain amino acid aminotransferase: H0P51_17070.
(S)-3-Methyl-2-oxopentanoic acid => (S)-2-Methylbutanoyl-CoA. (S)-3-Methyl-2-oxopentanoic acid + CoA + NAD+ <=> (S)-2-Methylbutanoyl-CoA + CO2 + NADH + H+ (R03171, EC 1.2.1.25). Catalysed by 2-oxoisovalerate dehydrogenase E1 component subunit alpha: H0P51_10285; 2-oxoisovalerate dehydrogenase E1 component subunit beta: H0P51_10290; dihydrolipoyl dehydrogenase: lpdA; 2-oxoisovalerate dehydrogenase E2 component (dihydrolipoyl transacylase): H0P51_10295; 2-oxoisovalerate dehydrogenase E1 component: H0P51_08525.
alpha-Isopropylmalate => (2R,3S)-3-Isopropylmalate. (2R,3S)-3-Isopropylmalate <=> alpha-Isopropylmalate (R10170, EC 4.2.1.33). Catalysed by 3-isopropylmalate/(R)-2-methylmalate dehydratase large subunit: leuC; 3-isopropylmalate/(R)-2-methylmalate dehydratase small subunit: leuD.
(2R,3S)-3-Isopropylmalate => 4-Methyl-2-oxopentanoate. (2R,3S)-3-Isopropylmalate + NAD+ <=> 4-Methyl-2-oxopentanoate + CO2 + NADH + H+ (R10052, EC 1.1.1.85). Catalysed by 3-isopropylmalate dehydrogenase: H0P51_09415.
4-Methyl-2-oxopentanoate <=> L-Leucine. L-Leucine + 2-Oxoglutarate <=> 4-Methyl-2-oxopentanoate + L-Glutamate (R01090, EC 2.6.1.42). Catalysed by branched-chain amino acid aminotransferase: H0P51_17070.
4-Methyl-2-oxopentanoate => 3-Methylbutanoyl-CoA. 4-Methyl-2-oxopentanoate + CoA + NAD+ <=> 3-Methylbutanoyl-CoA + CO2 + NADH + H+ (R01651, EC 1.2.1.25). Catalysed by 2-oxoisovalerate dehydrogenase E1 component subunit alpha: H0P51_10285; 2-oxoisovalerate dehydrogenase E1 component subunit beta: H0P51_10290; dihydrolipoyl dehydrogenase: lpdA; 2-oxoisovalerate dehydrogenase E2 component (dihydrolipoyl transacylase): H0P51_10295; 2-oxoisovalerate dehydrogenase E1 component: H0P51_08525.
2-(2'-Methylthio)ethylmalic acid <=> 3-(2'-Methylthio)ethylmalic acid (R08620, EC 4.2.1.170). Catalysed by 3-isopropylmalate/(R)-2-methylmalate dehydratase large subunit: leuC.
Links 2-Oxo-5-methylthiopentanoic acid and Homomethionine. 2-Oxo-5-methylthiopentanoic acid + L-Amino acid <=> Homomethionine + 2-Oxo acid (R08622, EC 2.6.1.-). Catalysed by branched-chain amino acid aminotransferase: H0P51_17070.
2-(3'-Methylthio)propylmalic acid <=> 3-(3'-Methylthio)propylmalic acid (R08624, EC 4.2.1.170). Catalysed by 3-isopropylmalate/(R)-2-methylmalate dehydratase large subunit: leuC.
Links 2-Oxo-6-methylthiohexanoic acid and Dihomomethionine. 2-Oxo-6-methylthiohexanoic acid + L-Amino acid <=> Dihomomethionine + 2-Oxo acid (R08626, EC 2.6.1.-). Catalysed by branched-chain amino acid aminotransferase: H0P51_17070.
2-(4'-Methylthio)butylmalic acid <=> 3-(4'-Methylthio)butylmalic acid (R08628, EC 4.2.1.170). Catalysed by 3-isopropylmalate/(R)-2-methylmalate dehydratase large subunit: leuC.
2-(5'-Methylthio)pentylmalic acid <=> 3-(5'-Methylthio)pentylmalic acid (R08634, EC 4.2.1.170). Catalysed by 3-isopropylmalate/(R)-2-methylmalate dehydratase large subunit: leuC.
2-(6'-Methylthio)hexylmalic acid <=> 3-(6'-Methylthio)hexylmalic acid (R08641, EC 4.2.1.170). Catalysed by 3-isopropylmalate/(R)-2-methylmalate dehydratase large subunit: leuC.
2-(7'-Methylthio)heptylmalic acid <=> 3-(7'-Methylthio)heptylmalic acid (R08645, EC 4.2.1.170). Catalysed by 3-isopropylmalate/(R)-2-methylmalate dehydratase large subunit: leuC.

Modules complete in this genome
Valine/isoleucine biosynthesis, pyruvate => valine / 2-oxobutanoate => isoleucine (M00019)
Ornithine biosynthesis, glutamate => ornithine (M00028)
Citrate cycle, first carbon oxidation, oxaloacetate => 2-oxoglutarate (M00010)
Citrate cycle, second carbon oxidation, 2-oxoglutarate => oxaloacetate (M00011)
Leucine biosynthesis, 2-oxoisovalerate => 2-oxoisocaproate (M00432)
Pyruvate oxidation, pyruvate => acetyl-CoA (M00307)
